Organism: Rattus norvegicus
Category: Metabolic
Propagated by homology from PW017885

## Reactions and transport
1. NADH + Dihydroxyacetone phosphate + Hydrogen Ion => NAD + Glycerol 3-phosphate; enzyme: Glycerol-3-phosphate dehydrogenase [NAD(+)], cytoplasmic (Gpd1l)
2. Pentadecanoyl-CoA + Glycerol 3-phosphate => Coenzyme A + LPA(15:0/0:0); enzyme: Glycerol-3-phosphate acyltransferase 2, mitochondrial (Gpat2)
3. Transport: LPA(15:0/0:0) [Mitochondrial Outer Membrane] => LPA(15:0/0:0) [Endoplasmic Reticulum Membrane]
4. Stearoyl-CoA + LPA(15:0/0:0) => Coenzyme A + PA(15:0/18:0); enzyme: 1-acylglycerol-3-phosphate O-acyltransferase 1
5. PA(15:0/18:0) + Water => DG(15:0/18:0/0:0) + Phosphate; enzyme: Lipin 2
6. Gondoyl-CoA + DG(15:0/18:0/0:0) => Coenzyme A + TG(15:0/18:0/20:1(11Z)); enzyme: Diacylglycerol O-acyltransferase (Dgat1)

## Linked pathways
Glycolysis via Dihydroxyacetone phosphate

## Proteins
Glycerol-3-phosphate dehydrogenase [NAD(+)] (Gpd1l, D3ZAP9); Glycerol-3-phosphate acyltransferase 2, mitochondrial (Gpat2, D3ZI76); 1-acylglycerol-3-phosphate O-acyltransferase 1; Lipin 2; Diacylglycerol O-acyltransferase 1 (Dgat1, Q9ERM3)

## Metabolites
Coenzyme A; DG(15:0/18:0/0:0); Dihydroxyacetone phosphate; Glycerol 3-phosphate; Gondoyl-CoA; Hydrogen Ion; LPA(15:0/0:0); NAD; NADH; PA(15:0/18:0); Pentadecanoyl-CoA; Phosphate; Stearoyl-CoA; TG(15:0/18:0/20:1(11Z)); Water

## Summary
A triglyceride (TG, triacylglycerol, TAG, or triacylglyceride) is an ester derived from glycerol and three fatty acids. Triglycerides are the main constituents of body fat in humans and other animals, as well as vegetable fat. They are also present in the blood to enable the bidirectional transference of adipose fat and blood glucose from the liver, and are a major component of human skin oils (Wikipedia). De novo biosynthesis of triglycerides is also known as the phosphatidic acid pathway, and it is mainly associated with the liver and adipose tissue. All membrane-localized enzymes are coloured dark green in the image. First, dihydroxyacetone phosphate (or glycerone phosphate) from glycolysis is used by the cytosolic enzyme glycerol-3-phosphate dehydrogenase [NAD(+)] to synthesize sn-glycerol 3-phosphate. Second, the mitochondrial outer membrane enzyme glycerol-3-phosphate acyltransferase esterifies an acyl-group to the sn-1 position of sn-glycerol 3-phosphate to form 1-acyl-sn-glycerol 3-phosphate (lysophosphatidic acid or LPA). The next three steps are localized to the endoplasmic reticulum membrane. The enzyme 1-acyl-sn-glycerol-3-phosphate acyltransferase converts LPA into phosphatidic acid (1,2-diacyl-sn-glycerol 3-phosphate) by esterifying an acyl-group to the sn-2 position of the glycerol backbone. Next, magnesium-dependent phosphatidate phosphatase catalyzes the conversion of phosphatidic acid into diacylglycerol. Last, the enzyme diacylglycerol O-acyltransferase synthesizes triacylglycerol from diacylglycerol and a fatty acyl-CoA.

Pathway: De Novo Triacylglycerol Biosynthesis TG(15:0/18:0/20:1(11Z)) (SMP0088842, PW089861)